One carbon pool by folate in Helicobacter cinaedi
Subsystem of 213.62 (emmamglass/Bacterial_Pathogens_GENRE_Database), a genome-scale metabolic model of Helicobacter cinaedi. It holds 8 reactions and 11 genes.
The model file names no subsystems; reactions are grouped by the subsystem or pathway that their identifiers have in BiGG, VMH, KEGG or MetaCyc, so a group may be only a fragment of its pathway.
Identifiers like hcp:HCN_1064 are KEGG genes, often of other species, which seem to stand in for this genome's matching genes.

1. 10-Formyltetrahydrofolate:L-methionyl-tRNA N-formyltransferase, EC 2.1.2.9
   10-Formyltetrahydrofolate + L-Methionyl-tRNA <=> N-Formylmethionyl-tRNA + H+ + Tetrahydrofolate  (cytosol)
   Genes: hcp:HCN_1064 or hcp:HCN_0684 or hcp:HCN_1151 or aamy:GFC30_518 or esi:Exig_1926 or hcp:HCN_1134

2. N2-Formyl-N1-(5-phospho-D-ribosyl)glycinamide formyltransferase, EC 2.1.2.2
   2 H+ + Tetrahydrofolate + N-Formyl-GAR <=> GAR + H2O + 5-10-Methenyltetrahydrofolate  (cytosol)
   Genes: hcb:HCBAA847_1701

3. Methenyltetrahydrofolate Cyclohydrolase, EC 3.5.4.9
   H+ + 10-Formyltetrahydrofolate <=> 5-10-Methenyltetrahydrofolate + H2O  (cytosol)
   Genes: hcp:HCN_1242

4. Methylenetetrahydrofolate Dehydrogenase (Nadp+), EC 1.5.1.5
   NADPH + 5-10-Methenyltetrahydrofolate <=> NADP + 5-10-Methylenetetrahydrofolate  (cytosol)
   Genes: hcp:HCN_1242

5. 5-Methyltetrahydrofolate:Nad+ Oxidoreductase, EC 1.5.1.20
   NADH + H+ + 5-10-Methylenetetrahydrofolate <=> 5-Methyltetrahydrofolate + NAD  (cytosol)
   Genes: hhe:HH_0851 or hcp:HCN_1805

6. 5,10-methylenetetrahydrofolate reductase (FADH)-(NADP), EC 1.5.1.20
   NADPH + H+ + 5-10-Methylenetetrahydrofolate <=> NADP + 5-Methyltetrahydrofolate  (cytosol)
   Genes: hhe:HH_0851 or hcp:HCN_1805

7. 5,6,7,8-Tetrahydrofolate:Nadp+ Oxidoreductase, EC 1.5.1.3
   Folate + 2 NADPH + 2 H+ <=> 2 NADP + Tetrahydrofolate  (cytosol)

8. 5-Formyltetrahydrofolate Cyclo-Ligase, EC 6.3.3.2
   ATP + 5-Formyltetrahydrofolate => ADP + Phosphate + 5-10-Methenyltetrahydrofolate  (cytosol)
   Genes: hcp:HCN_0335

Genes: hcp:HCN_1064, hcp:HCN_0684, hcp:HCN_1151, aamy:GFC30_518, esi:Exig_1926, hcp:HCN_1134, hhe:HH_0851, hcp:HCN_1805, hcp:HCN_1242, hcb:HCBAA847_1701, hcp:HCN_0335